One subsystem of target_model_Cluster03_t1pks (kaist-sbml/gem), a genome-scale metabolic model of an organism or community that the file does not name: 16 reactions and 77 genes.

reaction | equation | compartment | EC | gene rule | PMID
ATP synthase (four protons for one ATP) | Phosphate [cytoplasm] + ADP [cytoplasm] + 4 H+ [extracellular] ⇌ ATP [cytoplasm] + 3 H+ [cytoplasm] + H2O [cytoplasm] | several | 3.6.3.14 | (SAP1_RS15055 and SAP1_RS15050 and SAP1_RS15045 and SAP1_RS15040 and SAP1_RS15035 and SAP1_RS15030 and SAP1_RS15025 and SAP1_RS15020 and SAP1_RS15015) or (SAP1_RS15050 and SAP1_RS15045 and SAP1_RS15040 and SAP1_RS15035 and SAP1_RS15030 and SAP1_RS15025 and SAP1_RS15020 and SAP1_RS15015) | -
NAD transhydrogenase | NADPH + NAD+ → NADP+ + NADH | cytoplasm | 1.6.1.1, 1.6.1.2, 1.6.1.3 | SAP1_RS02525 and SAP1_RS02530 | -
nitrite Reductase (NADH) | 5 H+ + 3 NADH + Nitrite → Ammonium + 2 H2O + 3 NAD+ | cytoplasm | 1.7.1.15, 1.7.1.4 | SAP1_RS29285 and SAP1_RS29280 | -
polyphosphate kinase | ATP + Diphosphate ⇌ ADP + Inorganic triphosphate | cytoplasm | - | SAP1_RS21050 | -
NAD(P) transhydrogenase | NADP+ [cytoplasm] + NADH [cytoplasm] + 2 H+ [extracellular] → 2 H+ [cytoplasm] + NAD+ [cytoplasm] + NADPH [cytoplasm] | several | 1.6.1.1 | SAP1_RS02525 and SAP1_RS02530 | -
thioredoxin reductase (NADPH) | Oxidized thioredoxin + NADPH + H+ → NADP+ + Reduced thioredoxin | cytoplasm | 1.6.4.5, 1.8.1.9 | SAP1_RS22330 or SAP1_RS37315 or (SAP1_RS37830 and SAP1_RS22330 and SAP1_RS37315) or SAP1_RS22335 or SAP1_RS14660 or SAP1_RS22335 or SAP1_RS14660 | -
cytochrome bc1c complex (reductase, menaquinol: 2 protons) | Menaquinol 9 [cytoplasm] + 6 H+ [cytoplasm] + 2 Ferricytochrome c [cytoplasm] → 2 Ferrocytochrome c [cytoplasm] + Menaquinone 9 [cytoplasm] + 6 H+ [extracellular] | several | - | (SAP1_RS31260 and SAP1_RS31255 and SAP1_RS31265) or SAP1_RS31265 | -
cytochrome aa3 oxidase (2 protons) | 2 Ferrocytochrome c + 0.5 O2 → H2O + 2 Ferricytochrome c | cytoplasm | - | (SAP1_RS32580 and SAP1_RS31225 and SAP1_RS31230 and SAP1_RS33695) or (SAP1_RS32600 and SAP1_RS31250 and SAP1_RS31230 and SAP1_RS33695) | -
glycerol-3-phosphate dehydrogenase (menaquinone-9) | Menaquinone 9 + Glycerol 3-phosphate → Menaquinol 9 + Dihydroxyacetone phosphate | cytoplasm | - | SAP1_RS34325 or SAP1_RS25885 or SAP1_RS34325 or SAP1_RS25885 | -
cytochrome oxidase bd (menaquinol-9: 2 protons) | Menaquinol 9 [cytoplasm] + 2 H+ [cytoplasm] + 0.5 O2 [cytoplasm] → H2O [cytoplasm] + Menaquinone 9 [cytoplasm] + 2 H+ [extracellular] | several | - | SAP1_RS22105 and SAP1_RS22100 | -
L-Lactate dehydrogenase (menaquinone) | Menaquinone 9 + L-Lactate → Pyruvate + Menaquinol 9 | cytoplasm | - | SAP1_RS38525 | -
fumarate reductase (menaquione-9) | Menaquinol 9 + Fumarate → Menaquinone 9 + Succinate | cytoplasm | - | SAP1_RS37635 and SAP1_RS17635 and SAP1_RS16530 and SAP1_RS37630 and SAP1_RS37625 | -
NADH dehydrogenase (menaquinone-9 & 0 protons) | Menaquinone 9 + NADH + H+ → Menaquinol 9 + NAD+ | cytoplasm | - | SAP1_RS21275 or SAP1_RS18300 or SAP1_RS10010 or SAP1_RS21275 or SAP1_RS18300 or SAP1_RS10010 or SAP1_RS04530 or SAP1_RS02665 | -
NADH dehydrogenase (menaquinone-9 & 3 protons) | 4 H+ [cytoplasm] + NADH [cytoplasm] + Menaquinone 9 [cytoplasm] → Menaquinol 9 [cytoplasm] + 3 H+ [extracellular] + NAD+ [cytoplasm] | several | - | SAP1_RS25040 or (SAP1_RS25055 and SAP1_RS24235 and SAP1_RS25050 and SAP1_RS25270 and SAP1_RS25045) or (SAP1_RS25055 and SAP1_RS24235 and SAP1_RS25060 and SAP1_RS25065 and SAP1_RS09710) or (SAP1_RS25070 and SAP1_RS25280 and SAP1_RS25075 and SAP1_RS25065 and SAP1_RS09710) or (SAP1_RS25080 and SAP1_RS25280 and SAP1_RS25075) or (SAP1_RS25085 and SAP1_RS25285) or (SAP1_RS25090 and SAP1_RS25290) or (SAP1_RS25095 and SAP1_RS25300 and SAP1_RS25295) or SAP1_RS25095 or SAP1_RS25300 or (SAP1_RS25105 and SAP1_RS25310 and SAP1_RS25100 and SAP1_RS25305) or SAP1_RS25105 or SAP1_RS25310 | -
succinate dehydrogenase (menaquione-9) | Succinate [cytoplasm] + Menaquinone 9 [cytoplasm] + 2 H+ [extracellular] → Menaquinol 9 [cytoplasm] + 2 H+ [cytoplasm] + Fumarate [cytoplasm] | several | - | SAP1_RS24285 or SAP1_RS17635 or SAP1_RS16530 or SAP1_RS37630 or (SAP1_RS17640 and SAP1_RS24285 and SAP1_RS17635 and SAP1_RS16530 and SAP1_RS37630) or (SAP1_RS17630 and SAP1_RS17625 and SAP1_RS16535) | -
pyruvate oxidase | Pyruvate + FAD + H2O → Acetate + CO2 + FADH2 | cytoplasm | - | SAP1_RS09630 or SAP1_RS05295 or SAP1_RS10960 or SAP1_RS10705 or SAP1_RS14280 | -

Genes: SAP1_RS15055, SAP1_RS15050, SAP1_RS15045, SAP1_RS15040, SAP1_RS15035, SAP1_RS15030, SAP1_RS15025, SAP1_RS15020, SAP1_RS15015, SAP1_RS31260, SAP1_RS31255, SAP1_RS31265, SAP1_RS32580, SAP1_RS31225, SAP1_RS31230, SAP1_RS33695, SAP1_RS32600, SAP1_RS31250, SAP1_RS22105, SAP1_RS22100, SAP1_RS37635, SAP1_RS17635, SAP1_RS16530, SAP1_RS37630, SAP1_RS37625, SAP1_RS34325, SAP1_RS25885, SAP1_RS38525, SAP1_RS21275, SAP1_RS18300, SAP1_RS10010, SAP1_RS04530, SAP1_RS02665, SAP1_RS25040, SAP1_RS25055, SAP1_RS24235, SAP1_RS25050, SAP1_RS25270, SAP1_RS25045, SAP1_RS25060, SAP1_RS25065, SAP1_RS09710, SAP1_RS25070, SAP1_RS25280, SAP1_RS25075, SAP1_RS25080, SAP1_RS25085, SAP1_RS25285, SAP1_RS25090, SAP1_RS25290, SAP1_RS25095, SAP1_RS25300, SAP1_RS25295, SAP1_RS25105, SAP1_RS25310, SAP1_RS25100, SAP1_RS25305, SAP1_RS02525, SAP1_RS02530, SAP1_RS29285, SAP1_RS29280, SAP1_RS09630, SAP1_RS05295, SAP1_RS10960, SAP1_RS10705, SAP1_RS14280, SAP1_RS21050, SAP1_RS24285, SAP1_RS17640, SAP1_RS17630, SAP1_RS17625, SAP1_RS16535, SAP1_RS22330, SAP1_RS37315, SAP1_RS37830, SAP1_RS22335, SAP1_RS14660

Subsystem: Oxidative Phosphorylation